One subsystem of Cecum.out.p_ctg.gfa.seq.fa.len.circular.fa.120 (ParkinsonLab/ChickenGIT_modeling), a genome-scale metabolic model of an organism or community that the file does not name: 20 reactions and 27 genes.

- ATP + L-Tyrosine + tRNA(Tyr) <-> PPi + H+ + AMP + L-Tyrosyl-tRNA(Tyr) in the cytosol. L-Tyrosine:tRNA(Tyr) ligase (AMP-forming) (EC 6.1.1.1), encoded by Cecum_out_p_ctg_gfa_seq_fa_len_circular__594098_595192 or Cecum_out_p_ctg_gfa_seq_fa_len_circular__838633_839838.
- ATP + L-Alanine + tRNA(Ala) <-> PPi + H+ + AMP + L-Alanyl-tRNA in the cytosol. L-Alanine:tRNA(Ala) ligase (AMP-forming) (EC 6.1.1.7), encoded by Cecum_out_p_ctg_gfa_seq_fa_len_circular__1866324_1864561 or Cecum_out_p_ctg_gfa_seq_fa_len_circular__1873190_1871427 or Cecum_out_p_ctg_gfa_seq_fa_len_circular__1881365_1879641.
- ATP + L-Arginine + tRNA(Arg) <-> PPi + H+ + AMP + L-Arginyl-tRNA in the cytosol. L-Arginine:tRNA(Arg) ligase (AMP-forming) (EC 6.1.1.19), encoded by Cecum_out_p_ctg_gfa_seq_fa_len_circular__1661447_1659747.
- ATP + L-Asparagine + tRNA(Asn) <-> PPi + H+ + AMP + Asn-tRNA(Asn) in the cytosol. L-Asparagine:tRNA(Asn) ligase (AMP-forming) (EC 6.1.1.22), no gene assigned.
- ATP + L-Cysteine + tRNA(Cys) <-> PPi + H+ + AMP + L-Cysteinyl-tRNA(Cys) in the cytosol. L-Cysteine:tRNA(Cys) ligase (AMP-forming) (EC 6.1.1.16), encoded by Cecum_out_p_ctg_gfa_seq_fa_len_circular__1721555_1720179.
- ATP + L-Glutamine + tRNA(Gln) <-> PPi + H+ + AMP + Gln-tRNA(Gln) in the cytosol. L-Glutamine:tRNA(Gln) ligase (AMP-forming) (EC 6.1.1.18), no gene assigned.
- ATP + Glycine + tRNA(Gly) -> PPi + H+ + AMP + Glycyl-tRNA(Gly) in the cytosol. Glycine:tRNA(Gly) ligase (AMP-forming) (EC 6.1.1.14), encoded by Cecum_out_p_ctg_gfa_seq_fa_len_circular__1286226_1287599 or Cecum_out_p_ctg_gfa_seq_fa_len_circular__1430677_1432047.
- ATP + L-Histidine + tRNA(His) <-> PPi + H+ + AMP + L-Histidyl-tRNA(His) in the cytosol. L-Histidine:tRNA(His) ligase (AMP-forming) (EC 6.1.1.21), encoded by Cecum_out_p_ctg_gfa_seq_fa_len_circular__121409_120177.
- ATP + L-Isoleucine + tRNA(Ile) -> PPi + H+ + AMP + L-Isoleucyl-tRNA(Ile) in the cytosol. L-Isoleucine:tRNA(Ile) ligase (AMP-forming) (EC 6.1.1.5), encoded by Cecum_out_p_ctg_gfa_seq_fa_len_circular__1401186_1403921 or Cecum_out_p_ctg_gfa_seq_fa_len_circular__374358_372202.
- ATP + L-Leucine + tRNA(Leu) <-> PPi + H+ + AMP + L-Leucyl-tRNA in the cytosol. L-Leucine:tRNA(Leu) ligase (AMP-forming) (EC 6.1.1.4), encoded by Cecum_out_p_ctg_gfa_seq_fa_len_circular__1386681_1389122.
- ATP + L-Methionine + tRNA(Met) <-> PPi + H+ + AMP + L-Methionyl-tRNA in the cytosol. L-Methionine:tRNAMet ligase (AMP-forming) (EC 6.1.1.10), encoded by Cecum_out_p_ctg_gfa_seq_fa_len_circular__1579098_1580672 or Cecum_out_p_ctg_gfa_seq_fa_len_circular__432256_430790.
- ATP + L-Phenylalanine + tRNA(Phe) <-> PPi + H+ + AMP + L-Phenylalanyl-tRNA(Phe) in the cytosol. L-Phenylalanine:tRNA(Ala) ligase (AMP-forming) (EC 6.1.1.20), encoded by Cecum_out_p_ctg_gfa_seq_fa_len_circular__1030836_1031852 and Cecum_out_p_ctg_gfa_seq_fa_len_circular__1031875_1034277.
- ATP + L-Proline + tRNA(Pro) <-> PPi + 2 H+ + AMP + L-Prolyl-tRNA(Pro) in the cytosol. L-Proline:tRNA(Pro) ligase (AMP-forming) (EC 6.1.1.15), encoded by Cecum_out_p_ctg_gfa_seq_fa_len_circular__1602788_1601514.
- ATP + L-Serine + tRNA(Ser) <-> PPi + 2 H+ + AMP + L-Seryl-tRNA(Ser) in the cytosol. L-Serine:tRNA(Ser) ligase (AMP-forming) (EC 6.1.1.11), encoded by Cecum_out_p_ctg_gfa_seq_fa_len_circular__1331979_1333220.
- ATP + L-Threonine + tRNA(Thr) <-> PPi + 2 H+ + AMP + L-Threonyl-tRNA(Thr) in the cytosol. L-Threonine:tRNA(Thr) ligase (AMP-forming) (EC 6.1.1.3), encoded by Cecum_out_p_ctg_gfa_seq_fa_len_circular__1101185_1103086.
- ATP + L-Tryptophan + tRNA(Trp) -> PPi + H+ + AMP + L-Tryptophanyl-tRNA(Trp) in the cytosol. L-Tryptophan -tRNA(Trp) ligase (AMP-forming) (EC 6.1.1.2), encoded by Cecum_out_p_ctg_gfa_seq_fa_len_circular__1008649_1009635 or Cecum_out_p_ctg_gfa_seq_fa_len_circular__337845_336817.
- ATP + L-Valine + tRNA(Val) <-> PPi + H+ + AMP + L-Valyl-tRNA(Val) in the cytosol. L-Valine:tRNAVal ligase (AMP-forming) (EC 6.1.1.9), encoded by Cecum_out_p_ctg_gfa_seq_fa_len_circular__1401186_1403921 or Cecum_out_p_ctg_gfa_seq_fa_len_circular__374316_371707.
- ATP + L-Aspartate + tRNA(Asp) <-> PPi + H+ + AMP + L-Aspartyl-tRNA(Asp) in the cytosol. L-Aspartate:tRNA(Asp) ligase (AMP-forming) (EC 6.1.1.23, 6.1.1.12), encoded by Cecum_out_p_ctg_gfa_seq_fa_len_circular__1347940_1349679 or Cecum_out_p_ctg_gfa_seq_fa_len_circular__400504_402249.
- ATP + L-Glutamate + tRNA-Glu -> PPi + H+ + AMP + L-Glutamyl-tRNA-Glu in the cytosol. L-Glutamate:tRNA(Glu) ligase (AMP-forming) (EC 6.1.1.24), encoded by Cecum_out_p_ctg_gfa_seq_fa_len_circular__946586_948133.
- ATP + L-Lysine + tRNA(Lys) <-> PPi + H+ + AMP + L-Lysine-tRNA (Lys) in the cytosol. Lysyl-tRNA synthetase (EC 6.1.1.6), encoded by Cecum_out_p_ctg_gfa_seq_fa_len_circular__1161246_1162616.

Genes: Cecum_out_p_ctg_gfa_seq_fa_len_circular__594098_595192, Cecum_out_p_ctg_gfa_seq_fa_len_circular__838633_839838, Cecum_out_p_ctg_gfa_seq_fa_len_circular__1866324_1864561, Cecum_out_p_ctg_gfa_seq_fa_len_circular__1873190_1871427, Cecum_out_p_ctg_gfa_seq_fa_len_circular__1881365_1879641, Cecum_out_p_ctg_gfa_seq_fa_len_circular__1661447_1659747, Cecum_out_p_ctg_gfa_seq_fa_len_circular__1721555_1720179, Cecum_out_p_ctg_gfa_seq_fa_len_circular__1286226_1287599, Cecum_out_p_ctg_gfa_seq_fa_len_circular__1430677_1432047, Cecum_out_p_ctg_gfa_seq_fa_len_circular__121409_120177, Cecum_out_p_ctg_gfa_seq_fa_len_circular__1401186_1403921, Cecum_out_p_ctg_gfa_seq_fa_len_circular__374358_372202, Cecum_out_p_ctg_gfa_seq_fa_len_circular__1386681_1389122, Cecum_out_p_ctg_gfa_seq_fa_len_circular__1579098_1580672, Cecum_out_p_ctg_gfa_seq_fa_len_circular__432256_430790, Cecum_out_p_ctg_gfa_seq_fa_len_circular__1030836_1031852, Cecum_out_p_ctg_gfa_seq_fa_len_circular__1031875_1034277, Cecum_out_p_ctg_gfa_seq_fa_len_circular__1602788_1601514, Cecum_out_p_ctg_gfa_seq_fa_len_circular__1331979_1333220, Cecum_out_p_ctg_gfa_seq_fa_len_circular__1101185_1103086, Cecum_out_p_ctg_gfa_seq_fa_len_circular__1008649_1009635, Cecum_out_p_ctg_gfa_seq_fa_len_circular__337845_336817, Cecum_out_p_ctg_gfa_seq_fa_len_circular__374316_371707, Cecum_out_p_ctg_gfa_seq_fa_len_circular__1347940_1349679, Cecum_out_p_ctg_gfa_seq_fa_len_circular__400504_402249, Cecum_out_p_ctg_gfa_seq_fa_len_circular__946586_948133, Cecum_out_p_ctg_gfa_seq_fa_len_circular__1161246_1162616

Subsystem: tRNA charging